Pathway: Vancomycin resistance - Chryseobacterium sp. 6424
KEGG pathway chrz01502
Organism: Chryseobacterium sp. 6424 (Prokaryotes > Bacteria > Bacteroidota > Chryseobacterium)
Derived from the reference map by orthology, which does not show that the pathway is active here.
Class: Human Diseases > Drug resistance: antimicrobial

Genes:
CO230_09785: D-alanine--D-alanine ligase [K01921; EC 6.3.2.4]
CO230_11915: bifunctional UDP-N-acetylmuramoyl-tripeptide:D-alanyl-D-alanine ligase/alanine racemase [K01798; EC 5.1.1.1, 6.3.2.10]
CO230_03655: UDP-N-acetylmuramoyl-tripeptide--D-alanyl-D-alanine ligase [K01929; EC 6.3.2.10]
CO230_11455: phospho-N-acetylmuramoyl-pentapeptide-transferase [K01000; EC 2.7.8.13]
murG (CO230_11440): undecaprenyldiphospho-muramoylpentapeptide beta-N-acetylglucosaminyltransferase [K02563; EC 2.4.1.227]
